pyrimidine ribonucleosides salvage I in Enterococcus faecalis V583
Subsystem of Generated by homology with MetaCyc database (JunGeng/Microbiota-D3), a genome-scale metabolic model of Enterococcus faecalis V583. It holds 3 reactions and 2 genes.

1. cytidine kinase, EC 2.7.1.213
   ATP + cytidine → ADP + CMP + H+  (system)
   Genes: NP_814567.1
   Rhea 24675; KEGG R00513

2. cytidine deaminase, EC 3.5.4.5
   cytidine + H+ + H2O → ammonium + uridine  (system)
   Genes: NP_813978.1
   Rhea 16069; KEGG R01878

3. uridine kinase, EC 2.7.1.48
   ATP + uridine → ADP + H+ + UMP  (system)
   Genes: NP_814567.1
   Rhea 16826; KEGG R00964